Pathway: Caprolactam degradation - Vibrio sp. VB16
KEGG pathway viv00930
Organism: Vibrio sp. VB16 (Prokaryotes > Bacteria > other Gammaproteobacteria > Vibrio)
The steps and any description are KEGG's general ones. This genome's genes are matched to them by orthology.
Only part of this genome's gene assignments is listed here.
Class: Metabolism > Xenobiotics biodegradation and metabolism

Reactions:
* 5-Carboxy-2-pentenoyl-CoA => (3S)-3-Hydroxyadipyl-CoA. 5-Carboxy-2-pentenoyl-CoA + H2O <=> (3S)-3-Hydroxyadipyl-CoA (R06942, EC 4.2.1.17). Catalysed by 3-hydroxyacyl-CoA dehydrogenase / enoyl-CoA hydratase / 3-hydroxybutyryl-CoA epimerase / enoyl-CoA isomerase: fadB (IUZ65_000100).
* (3S)-3-Hydroxyadipyl-CoA => 3-Oxoadipyl-CoA. (3S)-3-Hydroxyadipyl-CoA + NAD+ <=> 3-Oxoadipyl-CoA + NADH + H+ (R06941, EC 1.1.1.35). Catalysed by 3-hydroxyacyl-CoA dehydrogenase / enoyl-CoA hydratase / 3-hydroxybutyryl-CoA epimerase / enoyl-CoA isomerase: fadB.
